Vitamin B6 metabolism in Thermosphaera aggregans (strain DSM 11486 / M11TL)
Subsystem of Path2Models BMID000000140314, a genome-scale metabolic model of Thermosphaera aggregans (strain DSM 11486 / M11TL). It holds 2 reactions and 4 genes.
The model assigns no subsystems; reactions are grouped by the KEGG pathway of their KEGG reaction, so a group may be only a fragment of its pathway. Arrows are two-way because the pipeline did not curate directions.

reaction | equation | compartment | EC | gene rule | PMID
Pyridoxal 5-phosphate synthase | H(+) + pyridoxal 5'-phosphate + 3 H2O + L-glutamate + phosphate ⇌ D-ribulose 5-phosphate(2-) + L-glutamine zwitterion + D-glyceraldehyde 3-phosphate | intracellular | 4.3.3.6 | pdxT or pdxS | -
O-Phospho-4-hydroxy-L-threonine phospho-lyase (adding water) | H2O + 4-(phosphonooxy)-L-threonine ⇌ 4-hydroxy-L-threonine + phosphate | intracellular | 4.2.3.1 | TAGG_RS02775 or TAGG_RS06420 | -